One subsystem of Model Exported from COBRA Toolbox (qLSLab/integrate), a genome-scale metabolic model of an organism or community that the file does not name: 4 reactions and 4 genes.
The model file names no subsystems; reactions are grouped by the subsystem or pathway that their identifiers have in BiGG, VMH, KEGG or MetaCyc, so a group may be only a fragment of its pathway.

- 2 Hc + 2 NADPHc + HMGCoAc => CoAc + 2 NADPc + RMevalonate in the cytoplasm. Hydroxymethylglutaryl CoA reductase (EC 1.1.1.34), encoded by HGNC:5006.
- ATPc + RMevalonate => ADPc + Hc + R 5 Phosphomevalonate in the cytoplasm. Mevalonate kinase  atp (EC 2.7.1.36), encoded by HGNC:7530.
- ATPc + R 5 Phosphomevalonate => ADPc + R 5 Diphosphomevalonate in the cytoplasm. Phosphomevalonate kinase (EC 2.7.4.2), encoded by HGNC:9141.
- ATPc + R 5 Diphosphomevalonate => ADPc + CO2c + Pic + isopentenylpPPc in the cytoplasm. Diphosphomevalonate decarboxylase (EC 4.1.1.33), encoded by HGNC:7529.

Genes: HGNC:5006, HGNC:7530, HGNC:9141, HGNC:7529

Subsystem: Sterol Biosynthesis